# Selenocompound metabolism - Arthrobacter sp. PAMC 25486
KEGG pathway arm00450
Organism: Arthrobacter sp. PAMC 25486 (Prokaryotes > Bacteria > Actinomycetota > Arthrobacter)
Projected from a reference pathway through KEGG orthologs, so not all of it need apply to this organism.
Class: Metabolism > Metabolism of other amino acids

Reactions:
  L-Selenocysteine => L-Alanine + Hydrogen selenide. L-Selenocysteine + Reduced acceptor <=> Hydrogen selenide + L-Alanine + Acceptor (R03599, EC 4.4.1.16). Catalysed by cysteine desulfurase / selenocysteine lyase: ART_4023.
  Selenate => Adenylyl selenate. ATP + Selenate <=> Diphosphate + Adenylyl selenate (R04929, EC 2.7.7.4). Catalysed by sulfate adenylyltransferase subunit 1: ART_2278; sulfate adenylyltransferase subunit 2: ART_2279.
  L-Selenocysteine => L-Selenocystathionine. O-Phosphorylhomoserine + L-Selenocysteine <=> L-Selenocystathionine + Orthophosphate (R04944, EC 2.5.1.48). Catalysed by cystathionine gamma-synthase: ART_2206, ART_3311.
  L-Selenocystathionine => Selenohomocysteine. L-Selenocystathionine + H2O <=> Selenohomocysteine + Ammonia + Pyruvate (R04941, EC 4.4.1.13). Catalysed by cysteine-S-conjugate beta-lyase: ART_2699.
  Selenohomocysteine => L-Selenomethionine. Selenohomocysteine + 5-Methyltetrahydropteroyltri-L-glutamate <=> L-Selenomethionine + Tetrahydropteroyltri-L-glutamate (R09365, EC 2.1.1.14). Catalysed by 5-methyltetrahydropteroyltriglutamate--homocysteine methyltransferase: ART_1022, ART_2431.
  L-Selenomethionine => Methaneselenol. L-Selenomethionine + H2O <=> Methaneselenol + Ammonia + 2-Oxobutanoate (R04770, EC 4.4.1.11). Catalysed by methionine-gamma-lyase: ART_3218.
  L-Selenomethionine => Selenomethionyl-tRNA(Met). ATP + L-Selenomethionine + tRNA(Met) <=> AMP + Diphosphate + Selenomethionyl-tRNA(Met) (R04773, EC 6.1.1.10). Catalysed by methionyl-tRNA synthetase: ART_1348.
  L-Selenocysteine => L-Selenocystathionine. O-Succinyl-L-homoserine + L-Selenocysteine <=> L-Selenocystathionine + Succinate (R04946, EC 2.5.1.48). Catalysed by cystathionine gamma-synthase: ART_2206, ART_3311.
  Selenite => Hydrogen selenide. Hydrogen selenide + 3 NADP+ + 3 H2O <=> Selenite + 3 NADPH + 5 H+ (R03596, EC 1.8.1.9). Catalysed by thioredoxin reductase (NADPH): ART_3652, ART_2743.
  Methylselenic acid => Methaneselenol. 2 NADPH + 2 H+ + Methylselenic acid <=> 2 NADP+ + 2 H2O + Methaneselenol (R09372, EC 1.8.1.9). Catalysed by thioredoxin reductase (NADPH): ART_3652, ART_2743.
